Pentose phosphate pathway in an organism or community that the file does not name
Subsystem of allOutput (diCenzo-GC/S_meliloti_pSymA_swapping), a genome-scale metabolic model of an organism or community that the file does not name. It holds 21 reactions and 35 genes.
The model file names no subsystems; reactions are grouped by the subsystem or pathway that their identifiers have in BiGG, VMH, KEGG or MetaCyc, so a group may be only a fragment of its pathway.

1. ATP:D-ribose 5-phosphotransferase, EC 2.7.1.15
   ATP + D-Ribose <-> ADP + ribose-5-phosphate  (cytosol)
   Genes: Annotated_BL225C.CDS.7198

2. ATP:D-ribose-5-phosphate pyrophosphotransferase, EC 2.7.6.1
   ATP + ribose-5-phosphate <-> AMP + PRPP  (cytosol)
   Genes: Annotated_BL225C.CDS.9307

3. D-Ribose-5-phosphate ketol-isomerase, EC 5.3.1.6
   ribose-5-phosphate <-> D-Ribulose5-phosphate  (cytosol)
   Genes: (Annotated_BL225C.CDS.9181 or Annotated_BL225C.CDS.13014) or Annotated_BL225C.CDS.8741

4. D-Ribulose-5-phosphate 3-epimerase, EC 5.1.3.1
   D-Ribulose5-phosphate <-> D-Xylulose5-phosphate  (cytosol)
   Genes: Annotated_BL225C.CDS.8642 or Annotated_BL225C.CDS.13184

5. D-Xylulose 5-phosphate D-glyceraldehyde-3-phosphate-lyase, EC 4.1.2.22, 4.1.2.9
   H+ + Phosphate + D-Xylulose5-phosphate -> H2O + Glyceraldehyde3-phosphate + Acetylphosphate  (cytosol)
   Genes: (Annotated_BL225C.CDS.10348) or (Annotated_BL225C.CDS.11287)

6. 2-Deoxy-D-ribose-5-phosphate acetaldehyde-lyase, EC 4.1.2.4
   deoxyribose-5-phosphate <-> Glyceraldehyde3-phosphate + Acetaldehyde  (cytosol)
   Genes: Annotated_BL225C.CDS.9520 or Annotated_BL225C.CDS.12588

7. Sedoheptulose-7-phosphate:D-glyceraldehyde-3-phosphate, EC 2.2.1.1
   Glyceraldehyde3-phosphate + Sedoheptulose7-phosphate <-> ribose-5-phosphate + D-Xylulose5-phosphate  (cytosol)
   Genes: (Annotated_BL225C.CDS.9727 or Annotated_BL225C.CDS.13179 or Annotated_BL225C.CDS.9530) or Annotated_BL225C.CDS.8584 or Annotated_BL225C.CDS.8585

8. D-Ribose 1,5-phosphomutase, EC 5.4.2.2, 5.4.2.7
   Ribose 1-phosphate <-> ribose-5-phosphate  (cytosol)
   Genes: Annotated_BL225C.CDS.10378

9. Sedoheptulose-7-phosphate:D-glyceraldehyde-3-phosphate, EC 2.2.1.2
   Glyceraldehyde3-phosphate + Sedoheptulose7-phosphate <-> D-fructose-6-phosphate + D-Erythrose4-phosphate  (cytosol)
   Genes: Annotated_BL225C.CDS.10001

10. 2-dehydro-3-deoxy-D-gluconate-6-phosphate, EC 4.1.2.-, 4.1.2.14
   2-Keto-3-deoxy-6-phosphogluconate <-> Pyruvate + Glyceraldehyde3-phosphate  (cytosol)
   Genes: Annotated_BL225C.CDS.9515 or Annotated_BL225C.CDS.9846

11. D-Glucono-1,5-lactone lactonohydrolase, EC 3.1.1.17
   H2O + Gluconolactone -> H+ + GLCN  (cytosol)
   Genes: Annotated_BL225C.CDS.11041 or Annotated_BL225C.CDS.12938

12. D-gluconate hydro-lyase, EC 4.2.1.140, 4.2.1.39
   GLCN -> H2O + 2-keto-3-deoxygluconate  (cytosol)
   Genes: Annotated_BL225C.CDS.10965 or Annotated_BL225C.CDS.12886

13. ATP:2-dehydro-3-deoxy-D-gluconate 6-phosphotransferase, EC 2.7.1.178, 2.7.1.45
   ATP + 2-keto-3-deoxygluconate <-> ADP + 2-Keto-3-deoxy-6-phosphogluconate  (cytosol)
   Genes: Annotated_BL225C.CDS.9365

14. ATP:D-Gluconate 6-phosphotransferase, EC 2.7.1.12
   ATP + GLCN <-> ADP + 6-Phospho-D-gluconate  (cytosol)
   Genes: Annotated_BL225C.CDS.12689 or Annotated_BL225C.CDS.12464

15. 6-Phospho-D-gluconate:NADP+ 2-oxidoreductase (decarboxylating), EC 1.1.1.351, 1.1.1.44
   NADP + 6-Phospho-D-gluconate -> NADPH + CO2 + D-Ribulose5-phosphate  (cytosol)
   Genes: Annotated_BL225C.CDS.8877

16. 6-Phospho-D-gluconate hydro-lyase, EC 4.2.1.12
   6-Phospho-D-gluconate -> H2O + 2-Keto-3-deoxy-6-phosphogluconate  (cytosol)
   Genes: Annotated_BL225C.CDS.7454 or Annotated_BL225C.CDS.11065

17. D-Gluconate:(acceptor) 2-oxidoreductase, EC 1.1.99.3
   FAD + GLCN <-> FADH2 + 2-Dehydro-D-gluconate  (cytosol)
   Genes: Annotated_BL225C.CDS.11401 or Annotated_BL225C.CDS.11402

18. beta-D-Glucose-6-phosphate:NADP+ 1-oxoreductase, EC 1.1.1.49
   NADP + beta-D-Glucose 6-phosphate <-> NADPH + H+ + 6-phospho-D-glucono-1-5-lactone  (cytosol)
   Genes: Annotated_BL225C.CDS.7456

19. 6-Phospho-D-glucono-1,5-lactone lactonohydrolase, EC 3.1.1.31
   H2O + 6-phospho-D-glucono-1-5-lactone -> H+ + 6-Phospho-D-gluconate  (cytosol)
   Genes: Annotated_BL225C.CDS.7455

20. 2-Deoxy-D-ribose 1-phosphate 1,5-phosphomutase, EC 5.4.2.7
   deoxyribose-1-phosphate <-> deoxyribose-5-phosphate  (cytosol)
   Genes: Annotated_BL225C.CDS.10378

21. Deoxyribokinase, EC 2.7.1.15
   ADP + deoxyribose-5-phosphate <-> ATP + Thyminose  (cytosol)
   Genes: Annotated_BL225C.CDS.10373